One subsystem of AGORA2 Streptococcus agalactiae BSU252, a genome-scale metabolic model of Streptococcus agalactiae BSU252, version 2.01: 8 reactions and 11 genes.

reaction | equation | compartment | EC | gene rule | PMID
D-Glyceraldehyde 3-phosphate phosphatase | L-arginine + Glyceraldehyde 3-phosphate ⇌ H+ + L-N2-(2-Carboxyethyl)arginine + phosphate | cytosol | - | SAG0092_RS116995 or WP_001226242.1 or murA [WP_000357877.1] or SAG0092_RS116880 | -
Carboxylic Acid Dissociation | CO2 + H2O ⇌ H+ + Bicarbonate | cytosol | 4.2.1.1 | SAG0092_RS112230 or (QOR44_RS02155 [WP_000683375.1] or WP_000214742.1) | -
alcohol:NAD+ oxidoreductase | 2-Hydroxymethylnaphthalene + NAD+ ⇌ 2-Naphthaldehyde + H+ + NADH | cytosol | - | SAG0092_RS113025 or SAG0092_RS113030 or QOR44_RS07990 [WP_001200719.1] | -
alcohol:NAD+ oxidoreductase | 1-Hydroxymethylnaphthalene + NAD+ ⇌ 1-Naphthaldehyde + H+ + NADH | cytosol | - | SAG0092_RS113030 or QOR44_RS07990 [WP_001200719.1] or SAG0092_RS113025 | -
primary_alcohol:NAD+ oxidoreductase | Primary alcohol + NAD+ ⇌ Aldehyde + H+ + NADH | cytosol | - | SAG0092_RS113025 or QOR44_RS07990 [WP_001200719.1] or SAG0092_RS113030 | -
Secondary_alcohol:NAD+ oxidoreductase | Secondary alcohol + NAD+ ⇌ H+ + Ketone + NADH | cytosol | - | SAG0092_RS113030 or QOR44_RS07990 [WP_001200719.1] or SAG0092_RS113025 | -
CTP:D-Tagatose 6-Phosphate 1-Phosphotransferase | D-tagatofuranose 6-phosphate(2-) + CTP ⇌ D-tagatofuranose 1,6-bisphosphate(4-) + CDP + H+ | cytosol | - | SAG0092_RS114450 | -
ITP:D-Tagatose 6-Phosphate 1-Phosphotransferase | D-tagatofuranose 6-phosphate(2-) + ITP(3-) ⇌ D-tagatofuranose 1,6-bisphosphate(4-) + H+ + IDP(3-) | cytosol | - | SAG0092_RS114450 | -

Subsystem: Miscellaneous